A KEGG organism pathway
Organism: Prodigiosinella confusarubida ATCC 39006 (Prokaryotes > Bacteria > Enterobacteria > Prodigiosinella) (part 10 of 10)
Derived from the reference map by orthology, which does not show that the pathway is active here.

Further reactions:
(S)-Lactaldehyde <=> Methylglyoxal. (S)-Lactaldehyde + NAD+ <=> Methylglyoxal + NADH + H+ (R10715, EC 1.1.1.6). Catalysed by glycerol dehydrogenase: Ser39006_008730.
Nicotinamide-beta-riboside <=> Nicotinamide. Nicotinamide-beta-riboside + Orthophosphate <=> Nicotinamide + alpha-D-Ribose 1-phosphate (R02294, EC 2.4.2.1). Catalysed by purine-nucleoside phosphorylase: deoD.
Nicotinamide-beta-riboside <=> Nicotinamide D-ribonucleotide. Nicotinamide D-ribonucleotide + H2O <=> Nicotinamide-beta-riboside + Orthophosphate (R02323, EC 3.1.3.5). Catalysed by 5'-nucleotidase: Ser39006_000135.
Nicotinamide D-ribonucleotide <=> NAD+. NAD+ + H2O <=> AMP + Nicotinamide D-ribonucleotide (R00103, EC 3.6.1.22, 3.6.1.9). Catalysed by NAD+ diphosphatase: Ser39006_002290; nucleoside triphosphate diphosphatase: Ser39006_007260.
Nicotinamide D-ribonucleotide <=> NAD+. ATP + Nicotinamide D-ribonucleotide <=> Diphosphate + NAD+ (R00137, EC 2.7.7.1, 2.7.7.18). Catalysed by nicotinate-nucleotide adenylyltransferase: Ser39006_018360; HTH-type transcriptional regulator, transcriptional repressor of NAD biosynthesis genes: Ser39006_022580.
Nicotinamide D-ribonucleotide <=> Nicotinate D-ribonucleotide. Nicotinamide D-ribonucleotide + H2O <=> Nicotinate D-ribonucleotide + Ammonia (R02322, EC 3.5.1.42). Catalysed by nicotinamide-nucleotide amidase: Ser39006_008295.
Nicotinamide-beta-riboside <=> Nicotinamide D-ribonucleotide. ATP + Nicotinamide-beta-riboside <=> ADP + Nicotinamide D-ribonucleotide (R02324, EC 2.7.1.22). Catalysed by HTH-type transcriptional regulator, transcriptional repressor of NAD biosynthesis genes: Ser39006_022580.
L-Rhamnose <=> L-Rhamnulose (R02437, EC 5.3.1.14). Catalysed by L-rhamnose isomerase: Ser39006_022640.
L-Rhamnulose <=> L-Rhamnulose 1-phosphate. ATP + L-Rhamnulose <=> ADP + L-Rhamnulose 1-phosphate (R03014, EC 2.7.1.5). Catalysed by rhamnulokinase: Ser39006_022635.
L-Rhamnulose 1-phosphate <=> Glycerone phosphate. L-Rhamnulose 1-phosphate <=> Glycerone phosphate + (S)-Lactaldehyde (R02263, EC 4.1.2.19). Catalysed by rhamnulose-1-phosphate aldolase: Ser39006_022645.
L-Rhamnonate <=> 2-Dehydro-3-deoxy-L-rhamnonate. L-Rhamnonate <=> 2-Dehydro-3-deoxy-L-rhamnonate + H2O (R03774, EC 4.2.1.90). Catalysed by L-rhamnonate dehydratase: Ser39006_021725.
2-Dehydro-3-deoxy-L-rhamnonate <=> (S)-Lactaldehyde. 2-Dehydro-3-deoxy-L-rhamnonate <=> (S)-Lactaldehyde + Pyruvate (R02261, EC 4.1.2.53). Catalysed by 2-dehydro-3-deoxy-L-rhamnonate aldolase: Ser39006_021735.
Deoxycytidine <=> Deoxyuridine. Deoxycytidine + H2O <=> Deoxyuridine + Ammonia (R02485, EC 3.5.4.5). Catalysed by cytidine deaminase: Ser39006_011225.
Deoxyuridine <=> dUMP. dUMP + H2O <=> Deoxyuridine + Orthophosphate (R02102, EC 3.1.3.5, 3.1.3.89). Catalysed by 5'-nucleotidase: Ser39006_000135; 5'-deoxynucleotidase: Ser39006_010435.
Deoxyuridine <=> Uracil. Deoxyuridine + Orthophosphate <=> Uracil + 2-Deoxy-D-ribose 1-phosphate (R02484, EC 2.4.2.3, 2.4.2.4, 2.4.2.1). Catalysed by uridine phosphorylase: Ser39006_001960; thymidine phosphorylase: deoA; purine-nucleoside phosphorylase: deoD.
(R)-Lactaldehyde <=> Methylglyoxal. (R)-Lactaldehyde + NAD+ <=> Methylglyoxal + NADH + H+ (R02527, EC 1.1.1.79). Catalysed by glyoxylate/hydroxypyruvate reductase: Ser39006_017070.
(R)-S-Lactoylglutathione <=> Methylglyoxal. (R)-S-Lactoylglutathione <=> Glutathione + Methylglyoxal (R02530, EC 4.4.1.5). Catalysed by lactoylglutathione lyase: Ser39006_008070, Ser39006_012260.
Mannitol <=> D-Mannitol 1-phosphate. Protein N(pi)-phospho-L-histidine + Mannitol <=> Protein histidine + D-Mannitol 1-phosphate (R02704, EC 2.7.1.197). Catalysed by mannitol PTS system EIICBA or EIICB component: Ser39006_001415.
beta-D-Fructose 6-phosphate <=> alpha-D-Glucose 6-phosphate. alpha-D-Glucose 6-phosphate <=> beta-D-Fructose 6-phosphate (R02740, EC 5.3.1.9). Catalysed by glucose-6-phosphate isomerase: Ser39006_005620.
2-Deoxy-D-ribose 1-phosphate <=> 2-Deoxy-D-ribose 5-phosphate (R02749, EC 5.4.2.7). Catalysed by phosphopentomutase: deoB.
2-Deoxy-D-ribose 5-phosphate <=> D-Glyceraldehyde 3-phosphate. 2-Deoxy-D-ribose 5-phosphate <=> D-Glyceraldehyde 3-phosphate + Acetaldehyde (R01066, EC 4.1.2.4). Catalysed by deoxyribose-phosphate aldolase: Ser39006_021915.
2-Deoxy-D-ribose 5-phosphate <=> Deoxyribose. 2-Deoxy-D-ribose 5-phosphate + ADP <=> Deoxyribose + ATP (R02750, EC 2.7.1.15). Catalysed by ribokinase: Ser39006_000710, Ser39006_001455, Ser39006_002455.
3-Oxoacyl-[acyl-carrier protein] <=> (3R)-3-Hydroxyacyl-[acyl-carrier protein]. (3R)-3-Hydroxyacyl-[acyl-carrier protein] + NADP+ <=> 3-Oxoacyl-[acyl-carrier protein] + NADPH + H+ (R02767, EC 1.1.1.100). Catalysed by 3-oxoacyl-[acyl-carrier protein] reductase: Ser39006_001930, Ser39006_001935, Ser39006_002670, Ser39006_011785, Ser39006_017545.
(3R)-3-Hydroxyacyl-[acyl-carrier protein] <=> trans-2,3-Dehydroacyl-[acyl-carrier protein]. (3R)-3-Hydroxyacyl-[acyl-carrier protein] <=> trans-2,3-Dehydroacyl-[acyl-carrier protein] + H2O (R10208, EC 4.2.1.59). Catalysed by 3-hydroxyacyl-[acyl-carrier protein] dehydratase / trans-2-decenoyl-[acyl-carrier protein] isomerase: Ser39006_011665; 3-hydroxyacyl-[acyl-carrier-protein] dehydratase: fabZ.
UDP-N-acetylmuramoyl-L-alanine <=> UDP-N-acetylmuramoyl-L-alanyl-D-glutamate. ATP + UDP-N-acetylmuramoyl-L-alanine + D-Glutamate <=> ADP + Orthophosphate + UDP-N-acetylmuramoyl-L-alanyl-D-glutamate (R02783, EC 6.3.2.9). Catalysed by UDP-N-acetylmuramoylalanine--D-glutamate ligase: Ser39006_006155.
UDP-N-acetylmuramoyl-L-alanyl-gamma-D-glutamyl-L-lysine <=> UDPMurNAc(oyl-L-Ala-D-gamma-Glu-L-Lys-D-Ala-D-Ala). ATP + UDP-N-acetylmuramoyl-L-alanyl-gamma-D-glutamyl-L-lysine + D-Alanyl-D-alanine <=> ADP + Orthophosphate + UDPMurNAc(oyl-L-Ala-D-gamma-Glu-L-Lys-D-Ala-D-Ala) (R04573, EC 6.3.2.10). Catalysed by UDP-N-acetylmuramoyl-tripeptide--D-alanyl-D-alanine ligase: Ser39006_006145.
UDPMurNAc(oyl-L-Ala-D-gamma-Glu-L-Lys-D-Ala-D-Ala) <=> MurAc(oyl-L-Ala-D-gamma-Glu-L-Lys-D-Ala-D-Ala)-diphospho-undecaprenol. UDPMurNAc(oyl-L-Ala-D-gamma-Glu-L-Lys-D-Ala-D-Ala) + di-trans,poly-cis-Undecaprenyl phosphate <=> UMP + MurAc(oyl-L-Ala-D-gamma-Glu-L-Lys-D-Ala-D-Ala)-diphospho-undecaprenol (R05629, EC 2.7.8.13). Catalysed by phospho-N-acetylmuramoyl-pentapeptide-transferase: Ser39006_006150.
MurAc(oyl-L-Ala-D-gamma-Glu-L-Lys-D-Ala-D-Ala)-diphospho-undecaprenol <=> Undecaprenyl-diphospho-N-acetylmuramoyl-(N-acetylglucosamine)-L-alanyl-gamma-D-glutamyl-L-lysyl-D-alanyl-D-alanine. MurAc(oyl-L-Ala-D-gamma-Glu-L-Lys-D-Ala-D-Ala)-diphospho-undecaprenol + UDP-N-acetyl-alpha-D-glucosamine <=> Undecaprenyl-diphospho-N-acetylmuramoyl-(N-acetylglucosamine)-L-alanyl-gamma-D-glutamyl-L-lysyl-D-alanyl-D-alanine + UDP (R05662, EC 2.4.1.227). Catalysed by UDP-N-acetylglucosamine--N-acetylmuramyl-(pentapeptide) pyrophosphoryl-undecaprenol N-acetylglucosamine transferase: murG.
XTP <=> Xanthosine 5'-phosphate. XTP + H2O <=> Xanthosine 5'-phosphate + Diphosphate (R02720, EC 3.6.1.66). Catalysed by XTP/dITP diphosphohydrolase: rdgB.
Pantetheine <=> Pantetheine 4'-phosphate. ATP + Pantetheine <=> ADP + Pantetheine 4'-phosphate (R02971, EC 2.7.1.33). Catalysed by type I pantothenate kinase: Ser39006_002415.
UDP-N-acetylmuramoyl-L-alanine <=> UDP-N-acetylmuramate. ATP + UDP-N-acetylmuramate + L-Alanine <=> ADP + Orthophosphate + UDP-N-acetylmuramoyl-L-alanine (R03193, EC 6.3.2.8). Catalysed by UDP-N-acetylmuramate--alanine ligase: Ser39006_006170.
O-Acetyl-L-homoserine <=> L-Cystathionine. O-Acetyl-L-homoserine + L-Cysteine <=> L-Cystathionine + Acetate (R03217, EC 2.5.1.48). Catalysed by cystathionine gamma-synthase: Ser39006_003585.
4-Trimethylammoniobutanal <=> 4-Trimethylammoniobutanoate. 4-Trimethylammoniobutanal + NAD+ + H2O <=> 4-Trimethylammoniobutanoate + NADH + H+ (R03283, EC 1.2.1.3). Catalysed by aldehyde dehydrogenase (NAD+): Ser39006_009205, Ser39006_017115, Ser39006_022070.
(R)-3-(4-Hydroxyphenyl)lactate <=> 3-(4-Hydroxyphenyl)pyruvate. (R)-3-(4-Hydroxyphenyl)lactate + NAD+ <=> 3-(4-Hydroxyphenyl)pyruvate + NADH + H+ (R03337, EC 1.1.1.237). Catalysed by hydroxycarboxylate dehydrogenase B: Ser39006_011830.
(R)-3-(4-Hydroxyphenyl)lactate <=> 3-(4-Hydroxyphenyl)pyruvate. (R)-3-(4-Hydroxyphenyl)lactate + NADP+ <=> 3-(4-Hydroxyphenyl)pyruvate + NADPH + H+ (R03339, EC 1.1.1.237). Catalysed by hydroxycarboxylate dehydrogenase B: Ser39006_011830.
3-(2,3-Dihydroxyphenyl)propanoate <=> 2-Hydroxy-6-oxonona-2,4-diene-1,9-dioate. 3-(2,3-Dihydroxyphenyl)propanoate + Oxygen <=> 2-Hydroxy-6-oxonona-2,4-diene-1,9-dioate (R04376, EC 1.13.11.16). Catalysed by 2,3-dihydroxyphenylpropionate 1,2-dioxygenase: mhpB.
Carbamate <=> Carbamoyl phosphate. ATP + Carbamate <=> ADP + Carbamoyl phosphate (R01395, EC 2.7.2.2, 6.3.5.5). Catalysed by carbamate kinase: arcC; carbamoyl-phosphate synthase large subunit: carB; carbamoyl-phosphate synthase small subunit: Ser39006_005910.
D-Allose <=> D-Allose 6-phosphate. ATP + D-Allose <=> ADP + D-Allose 6-phosphate (R03576, EC 2.7.1.55). Catalysed by allose kinase: Ser39006_010755.
D-Allose 6-phosphate <=> D-Allulose 6-phosphate (R09030, EC 5.3.1.6). Catalysed by ribose 5-phosphate isomerase B: rpiB.
D-Allulose 6-phosphate <=> D-Fructose 6-phosphate (R09031, EC 5.1.3.-). Catalysed by D-allulose-6-phosphate 3-epimerase: Ser39006_010750.
L-Selenocysteine <=> L-Alanine + Hydrogen selenide. L-Selenocysteine + Reduced acceptor <=> Hydrogen selenide + L-Alanine + Acceptor (R03599, EC 4.4.1.16). Catalysed by cysteine desulfurase / selenocysteine lyase: Ser39006_012110.
Selenophosphoric acid <=> L-Selenocysteinyl-tRNA(Sec). L-Seryl-tRNA(Sec) + Selenophosphoric acid <=> L-Selenocysteinyl-tRNA(Sec) + Orthophosphate (R08219, EC 2.9.1.1). Catalysed by L-seryl-tRNA(Ser) seleniumtransferase: Ser39006_013090.
Glutaminyl-tRNA <=> L-Glutamine. ATP + L-Glutamine + tRNA(Gln) <=> AMP + Diphosphate + Glutaminyl-tRNA (R03652, EC 6.1.1.18). Catalysed by glutaminyl-tRNA synthetase: Ser39006_018230.
Phylloquinone <=> Phylloquinol. Phylloquinone + NADH + H+ <=> Phylloquinol + NAD+ (R03816, EC 1.6.5.2). Catalysed by NAD(P)H dehydrogenase (quinone): Ser39006_011190; NAD(P)H dehydrogenase (quinone): Ser39006_009370, Ser39006_013490.
Glutaminyl-tRNA <=> L-Glutamyl-tRNA(Gln). Glutaminyl-tRNA + L-Glutamate + Orthophosphate + ADP <=> L-Glutamyl-tRNA(Gln) + L-Glutamine + ATP + H2O (R03905, EC 6.3.5.7). Catalysed by aspartyl-tRNA(Asn)/glutamyl-tRNA(Gln) amidotransferase subunit A: Ser39006_001915.
3-Hydroxyisovaleryl-CoA <=> 3-Methylcrotonyl-CoA. 3-Hydroxyisovaleryl-CoA <=> 3-Methylcrotonyl-CoA + H2O (R04137, EC 4.2.1.17). Catalysed by 3-hydroxyacyl-CoA dehydrogenase / enoyl-CoA hydratase / 3-hydroxybutyryl-CoA epimerase: Ser39006_010210; 3-hydroxyacyl-CoA dehydrogenase / enoyl-CoA hydratase / 3-hydroxybutyryl-CoA epimerase / enoyl-CoA isomerase: Ser39006_000965.
alpha-D-Galactosyl-(1->4)-beta-D-galactosyl-(1->4)-beta-D-glucosyl-(1<->1)-ceramide <=> Lactosylceramide. alpha-D-Galactosyl-(1->4)-beta-D-galactosyl-(1->4)-beta-D-glucosyl-(1<->1)-ceramide + H2O <=> D-Galactose + Lactosylceramide (R03618, EC 3.2.1.22). Catalysed by alpha-galactosidase: Ser39006_017135.
(2S,3S)-3-Hydroxy-2-methylbutanoyl-CoA <=> 2-Methylacetoacetyl-CoA. (2S,3S)-3-Hydroxy-2-methylbutanoyl-CoA + NAD+ <=> 2-Methylacetoacetyl-CoA + NADH + H+ (R04203, EC 1.1.1.35). Catalysed by 3-hydroxyacyl-CoA dehydrogenase / enoyl-CoA hydratase / 3-hydroxybutyryl-CoA epimerase: Ser39006_010210; 3-hydroxyacyl-CoA dehydrogenase / enoyl-CoA hydratase / 3-hydroxybutyryl-CoA epimerase / enoyl-CoA isomerase: Ser39006_000965.
(2S,3S)-3-Hydroxy-2-methylbutanoyl-CoA <=> 2-Methylbut-2-enoyl-CoA. (2S,3S)-3-Hydroxy-2-methylbutanoyl-CoA <=> 2-Methylbut-2-enoyl-CoA + H2O (R04204, EC 4.2.1.17). Catalysed by 3-hydroxyacyl-CoA dehydrogenase / enoyl-CoA hydratase / 3-hydroxybutyryl-CoA epimerase: Ser39006_010210; 3-hydroxyacyl-CoA dehydrogenase / enoyl-CoA hydratase / 3-hydroxybutyryl-CoA epimerase / enoyl-CoA isomerase: Ser39006_000965.
2-Methylbut-2-enoyl-CoA <=> (S)-2-Methylbutanoyl-CoA. (S)-2-Methylbutanoyl-CoA + Acceptor <=> 2-Methylbut-2-enoyl-CoA + Reduced acceptor (R03172, EC 1.3.8.7). Catalysed by acyl-CoA dehydrogenase: Ser39006_016195.
(1E)-4-Oxobut-1-ene-1,2,4-tricarboxylate <=> (1E,3E)-4-Hydroxybuta-1,3-diene-1,2,4-tricarboxylate (R07839, EC 5.3.2.8). Catalysed by 4-oxalomesaconate tautomerase: Ser39006_020450.
4-Carboxy-4-hydroxy-2-oxoadipate <=> (1E)-4-Oxobut-1-ene-1,2,4-tricarboxylate. 4-Carboxy-4-hydroxy-2-oxoadipate <=> (1E)-4-Oxobut-1-ene-1,2,4-tricarboxylate + H2O (R04478, EC 4.2.1.83). Catalysed by 4-oxalomesaconate hydratase: Ser39006_020440.
3-(3-Hydroxyphenyl)propanoic acid <=> 3-(2,3-Dihydroxyphenyl)propanoate. 3-(3-Hydroxyphenyl)propanoic acid + Oxygen + NADH + H+ <=> 3-(2,3-Dihydroxyphenyl)propanoate + H2O + NAD+ (R06786, EC 1.14.13.127). Catalysed by 3-(3-hydroxy-phenyl)propionate hydroxylase: mhpA.
5-Hydroxyindoleacetaldehyde <=> 5-Hydroxyindoleacetate. 5-Hydroxyindoleacetaldehyde + NAD+ + H2O <=> 5-Hydroxyindoleacetate + H+ + NADH (R04903, EC 1.2.1.3). Catalysed by aldehyde dehydrogenase (NAD+): Ser39006_009205, Ser39006_017115, Ser39006_022070.
L-Selenocysteine <=> L-Selenocystathionine. O-Phosphorylhomoserine + L-Selenocysteine <=> L-Selenocystathionine + Orthophosphate (R04944, EC 2.5.1.48). Catalysed by cystathionine gamma-synthase: Ser39006_003585.
L-Selenocystathionine <=> Selenohomocysteine. L-Selenocystathionine + H2O <=> Selenohomocysteine + Ammonia + Pyruvate (R04941, EC 4.4.1.13). Catalysed by cysteine-S-conjugate beta-lyase: Ser39006_004990.
Selenohomocysteine <=> L-Selenomethionine. Selenohomocysteine + 5-Methyltetrahydropteroyltri-L-glutamate <=> L-Selenomethionine + Tetrahydropteroyltri-L-glutamate (R09365, EC 2.1.1.13, 2.1.1.14). Catalysed by 5-methyltetrahydrofolate--homocysteine methyltransferase: Ser39006_004960; 5-methyltetrahydropteroyltriglutamate--homocysteine methyltransferase: Ser39006_001905.
L-Selenomethionine <=> Selenomethionyl-tRNA(Met). ATP + L-Selenomethionine + tRNA(Met) <=> AMP + Diphosphate + Selenomethionyl-tRNA(Met) (R04773, EC 6.1.1.10). Catalysed by methionyl-tRNA synthetase: metG (Ser39006_017895).
L-Selenocysteine <=> L-Selenocystathionine. O-Succinyl-L-homoserine + L-Selenocysteine <=> L-Selenocystathionine + Succinate (R04946, EC 2.5.1.48). Catalysed by cystathionine gamma-synthase: Ser39006_003585.
trans-3-Chloroacrylic acid <=> trans-3-Chloroallyl aldehyde. trans-3-Chloroallyl aldehyde + H2O <=> trans-3-Chloroacrylic acid + 2 H+ (R05237, EC 1.2.1.3). Catalysed by aldehyde dehydrogenase (NAD+): Ser39006_009205, Ser39006_017115, Ser39006_022070.
trans-3-Chloroallyl aldehyde <=> trans-3-Chloro-2-propene-1-ol. trans-3-Chloro-2-propene-1-ol + NAD+ <=> trans-3-Chloroallyl aldehyde + NADH + H+ (R05233, EC 1.1.1.1). Catalysed by S-(hydroxymethyl)glutathione dehydrogenase / alcohol dehydrogenase: Ser39006_016060; acetaldehyde dehydrogenase / alcohol dehydrogenase: Ser39006_013955; alcohol dehydrogenase: Ser39006_016865.
cis-3-Chloroacrylic acid <=> cis-3-Chloroallyl aldehyde. cis-3-Chloroallyl aldehyde + H2O <=> cis-3-Chloroacrylic acid + 2 H+ (R05238, EC 1.2.1.3). Catalysed by aldehyde dehydrogenase (NAD+): Ser39006_009205, Ser39006_017115, Ser39006_022070.
cis-3-Chloroallyl aldehyde <=> cis-3-Chloro-2-propene-1-ol. cis-3-Chloro-2-propene-1-ol + NAD+ <=> cis-3-Chloroallyl aldehyde + NADH + H+ (R05234, EC 1.1.1.1). Catalysed by S-(hydroxymethyl)glutathione dehydrogenase / alcohol dehydrogenase: Ser39006_016060; acetaldehyde dehydrogenase / alcohol dehydrogenase: Ser39006_013955; alcohol dehydrogenase: Ser39006_016865.
Chloroacetic acid <=> Chloroacetaldehyde. Chloroacetaldehyde + NAD+ + H2O <=> Chloroacetic acid + NADH + H+ (R05286, EC 1.2.1.3). Catalysed by aldehyde dehydrogenase (NAD+): Ser39006_009205, Ser39006_017115, Ser39006_022070.
Chloroacetic acid <=> Glycolate. Chloroacetic acid + H2O <=> Glycolate + Hydrochloric acid (R05287, EC 3.8.1.2). Catalysed by 2-haloacid dehalogenase: Ser39006_017110.
cis-2-Chloro-4-carboxymethylenebut-2-en-1,4-olide <=> 2-Chloromaleylacetate. cis-2-Chloro-4-carboxymethylenebut-2-en-1,4-olide + H2O <=> 2-Chloromaleylacetate (R05511, EC 3.1.1.45). Catalysed by carboxymethylenebutenolidase: Ser39006_001955.
D-Galactarate <=> 5-Dehydro-4-deoxy-D-glucarate. D-Galactarate <=> 5-Dehydro-4-deoxy-D-glucarate + H2O (R05608, EC 4.2.1.42). Catalysed by galactarate dehydratase: garD (Ser39006_007210).
Reduced riboflavin <=> Riboflavin. Reduced riboflavin + NADP+ <=> Riboflavin + NADPH + H+ (R05707, EC 1.5.1.41). Catalysed by NAD(P)H-flavin reductase: Ser39006_000975.
D-Sorbitol <=> Sorbitol 6-phosphate. Protein N(pi)-phospho-L-histidine + D-Sorbitol <=> Protein histidine + Sorbitol 6-phosphate (R05820, EC 2.7.1.198). Catalysed by glucitol/sorbitol PTS system EIIA component: Ser39006_003100; glucitol/sorbitol PTS system EIIB component: srlE (Ser39006_003095); glucitol/sorbitol PTS system EIIC component: srlA (Ser39006_003090).
Sorbitol 6-phosphate <=> D-Fructose 6-phosphate. Sorbitol 6-phosphate + NAD+ <=> D-Fructose 6-phosphate + NADH + H+ (R07133, EC 1.1.1.140). Catalysed by sorbitol-6-phosphate 2-dehydrogenase: Ser39006_003105.
(R,R)-Tartaric acid <=> 2-Hydroxy-3-oxosuccinate. (R,R)-Tartaric acid + NAD+ <=> 2-Hydroxy-3-oxosuccinate + NADH + H+ (R06180, EC 1.1.1.93). Catalysed by tartrate dehydrogenase/decarboxylase / D-malate dehydrogenase: Ser39006_020810.
Quinate <=> 3-Dehydroquinate. Quinate + NADP+ <=> 3-Dehydroquinate + NADPH + H+ (R06846, EC 1.1.1.282). Catalysed by quinate/shikimate dehydrogenase: Ser39006_011055.
(R)-Lipoate <=> Lipoyl-AMP. ATP + (R)-Lipoate <=> Diphosphate + Lipoyl-AMP (R07770, EC 6.3.1.20). Catalysed by lipoate---protein ligase: lplA.
4-Fluoromuconolactone <=> 2-Maleylacetate. 4-Fluoromuconolactone + H2O <=> 2-Maleylacetate + Hydrofluoric acid (R08121, EC 3.1.1.45). Catalysed by carboxymethylenebutenolidase: Ser39006_001955.
Reduced riboflavin <=> Riboflavin. Reduced riboflavin + NAD+ <=> Riboflavin + NADH + H+ (R09750, EC 1.5.1.41). Catalysed by NAD(P)H-flavin reductase: Ser39006_000975.
1D-chiro-Inositol <=> 1-Keto-D-chiro-inositol. 1D-chiro-Inositol + NAD+ <=> 1-Keto-D-chiro-inositol + NADH + H+ (R09951, EC 1.1.1.369). Catalysed by myo-inositol 2-dehydrogenase / D-chiro-inositol 1-dehydrogenase: iolG.
Linamarin <=> Acetone cyanohydrin. Linamarin + H2O <=> Acetone cyanohydrin + beta-D-Glucose (R10040, EC 3.2.1.21). Catalysed by beta-glucosidase: Ser39006_011240, Ser39006_016590.
Propane-1,2-diol <=> Hydroxyacetone. Propane-1,2-diol + NAD+ <=> Hydroxyacetone + NADH + H+ (R10717, EC 1.1.1.6). Catalysed by glycerol dehydrogenase: Ser39006_008730.
L-Allothreonine <=> L-2-Amino-3-oxobutanoic acid. L-Allothreonine + NADP+ <=> L-2-Amino-3-oxobutanoic acid + NADPH + H+ (R10851, EC 1.1.1.381). Catalysed by 3-hydroxy acid dehydrogenase / malonic semialdehyde reductase: Ser39006_013590.
(S)-2-Aminobutanoate <=> 2-Oxobutanoate. (S)-2-Aminobutanoate + 2-Oxoglutarate <=> 2-Oxobutanoate + L-Glutamate (R10991, EC 2.6.1.42). Catalysed by branched-chain amino acid aminotransferase: Ser39006_003735, Ser39006_006470.
(S)-2-Aminobutanoate <=> gamma-L-Glutamyl-L-2-aminobutyrate. ATP + L-Glutamate + (S)-2-Aminobutanoate <=> ADP + Orthophosphate + gamma-L-Glutamyl-L-2-aminobutyrate (R10993, EC 6.3.2.2). Catalysed by glutamate---cysteine ligase: Ser39006_008345.
gamma-L-Glutamyl-L-2-aminobutyrate <=> Ophthalmate. ATP + gamma-L-Glutamyl-L-2-aminobutyrate + Glycine <=> ADP + Orthophosphate + Ophthalmate (R10994, EC 6.3.2.3). Catalysed by glutathione synthase: Ser39006_005640.
(R)-Lipoate <=> Enzyme N6-(lipoyl)lysine. ATP + (R)-Lipoate + [Lipoyl-carrier protein]-L-lysine <=> Protein N6-(lipoyl)lysine + AMP + Diphosphate (R11143, EC 6.3.1.20). Catalysed by lipoate---protein ligase: lplA.
Oxamate <=> Oxalate. Oxamate + H2O <=> Oxalate + Ammonia (R11617, EC 3.5.1.126). Catalysed by oxamate amidohydrolase: Ser39006_007570.
Acyl-[acyl-carrier protein] <=> Acyl phosphate. Acyl-[acyl-carrier protein] + Orthophosphate <=> Acyl phosphate + Acyl-carrier protein (R12240, EC 2.3.1.274). Catalysed by phosphate acyltransferase: Ser39006_011770.
(R)-Lipoate <=> Lipoylprotein. ATP + (R)-Lipoate + Glycine cleavage system H <=> Lipoylprotein + AMP + Diphosphate (R12433, EC 6.3.1.20). Catalysed by lipoate---protein ligase: lplA.
Dihydrolipoate <=> Dihydrolipoyl-AMP. ATP + Dihydrolipoate <=> Dihydrolipoyl-AMP + Diphosphate (R12434). Catalysed by lipoate---protein ligase: lplA.
Daidzin <=> Daidzein. Daidzin + H2O <=> Daidzein + beta-D-Glucose (R13051, EC 3.2.1.21). Catalysed by beta-glucosidase: Ser39006_011240, Ser39006_016590.
Acyl-[acyl-carrier protein] + Malonyl-[acyl-carrier protein] <=> 3-Oxoacyl-[acyl-carrier protein] + CO2 + Acyl-carrier protein (R02768, EC 2.3.1.179, 2.3.1.41). Catalysed by 3-oxoacyl-[acyl-carrier-protein] synthase I: Ser39006_002660, Ser39006_010260; 3-oxoacyl-[acyl-carrier-protein] synthase II: Ser39006_002675, Ser39006_011795.

Other genes on the map:
Ser39006_018065: cytochrome bd-I oxidase subunit CydX [K00424; EC 7.1.1.7]
atpA (Ser39006_002540): F0F1 ATP synthase subunit alpha [K02111; EC 7.1.2.2, 7.2.2.1]
Ser39006_013675: alternate F1F0 ATPase, F1 subunit alpha [K02111; EC 7.1.2.2, 7.2.2.1]
atpD (Ser39006_002550): F0F1 ATP synthase subunit beta [K02112; EC 7.1.2.2, 7.2.2.1]
Ser39006_013710: ATP synthase subunit beta [K02112; EC 7.1.2.2, 7.2.2.1]
Ser39006_002535: F0F1 ATP synthase subunit delta [K02113]
atpC (Ser39006_002555): F0F1 ATP synthase subunit epsilon [K02114]
Ser39006_013705: F0F1 ATP synthase subunit epsilon [K02114]
Ser39006_002545: F0F1 ATP synthase subunit gamma [K02115]
Ser39006_013670: F0F1 ATP synthase subunit gamma [K02115]
Ser39006_018990: cytochrome o ubiquinol oxidase subunit III [K02299]
Ser39006_018995: cytochrome o ubiquinol oxidase subunit IV [K02300]
Ser39006_018240: glucosamine-6-phosphate deaminase [K02564; EC 3.5.99.6]
Ser39006_001840: lipopolysaccharide heptosyltransferase RfaC [K02841; EC 2.4.99.23]
Ser39006_001845: ADP-heptose--LPS heptosyltransferase RfaF [K02843; EC 2.4.99.24]
Ser39006_001830: glycosyltransferase family 1 protein [K02844; EC 2.4.1.-]
rfaQ (Ser39006_001835): putative lipopolysaccharide heptosyltransferase III [K02849; EC 2.4.99.25]
Ser39006_006135: peptidoglycan glycosyltransferase FtsI [K03587; EC 3.4.16.4]
Ser39006_000360: monofunctional biosynthetic peptidoglycan transglycosylase [K03814; EC 2.4.99.28]
Ser39006_011860: NAD(P)/FAD-dependent oxidoreductase [K03885; EC 1.6.5.9]
mrcB (Ser39006_008660): penicillin-binding protein 1B [K05365; EC 2.4.99.28, 3.4.16.4]
Ser39006_000610: carboxypeptidase/penicillin-binding protein 1A [K05366; EC 2.4.99.28, 3.4.16.4]
Ser39006_018375: penicillin-binding protein 2 [K05515; EC 3.4.16.4]
Ser39006_012740: hypothetical protein [K05908; EC 1.8.5.2]
Ser39006_016010: serine hydrolase [K07258; EC 3.4.16.4]
Ser39006_018390: serine-type D-Ala-D-Ala carboxypeptidase [K07258; EC 3.4.16.4]
Ser39006_022135: serine-type D-Ala-D-Ala carboxypeptidase [K07259; EC 3.4.16.4, 3.4.21.-]
Ser39006_021985: SCP2 domain-containing protein [K24843]
Ser39006_006835: siderophore biosynthesis protein [K28704; EC 6.3.2.-]
Ser39006_006840: siderophore biosynthesis PLP-dependent protein [K28705; EC 4.1.1.-]
Ser39006_014440: isomerase/hydrolase [K29029; EC 5.3.2.2]

The pathway described above: Metabolic pathways - Prodigiosinella confusarubida ATCC 39006
KEGG pathway sera01100

Modules complete in this genome:
Valine/isoleucine biosynthesis, pyruvate => valine / 2-oxobutanoate => isoleucine (M00019)
Serine biosynthesis, glycerate-3P => serine (M00020)
Cysteine biosynthesis, serine => cysteine (M00021)
Shikimate pathway, phosphoenolpyruvate + erythrose-4P => chorismate (M00022)
Tryptophan biosynthesis, chorismate => tryptophan (M00023)
Phenylalanine biosynthesis, chorismate => phenylpyruvate => phenylalanine (M00024)
Tyrosine biosynthesis, chorismate => HPP => tyrosine (M00025)
GABA (gamma-Aminobutyrate) shunt (M00027)
Riboflavin biosynthesis, plants and bacteria, GTP => riboflavin/FMN/FAD (M00125)
Tetrahydrofolate biosynthesis, GTP => THF (M00126)
Fumarate reductase, prokaryotes (M00150)
C10-C20 isoprenoid biosynthesis, bacteria (M00364)
Histidine biosynthesis, PRPP => histidine (M00026)
Ornithine biosynthesis, glutamate => ornithine (M00028)
Thiamine biosynthesis, prokaryotes, AIR (+ DXP/tyrosine) => TMP/TPP (M00127)
Pyrimidine degradation, uracil => beta-alanine, thymine => 3-aminoisobutanoate (M00046)
De novo purine biosynthesis, PRPP + glutamine => IMP (M00048)
Adenine ribonucleotide biosynthesis, IMP => ADP,ATP (M00049)
Guanine ribonucleotide biosynthesis, IMP => GDP,GTP (M00050)
De novo pyrimidine biosynthesis, glutamine (+ PRPP) => UMP (M00051)
Pyrimidine ribonucleotide biosynthesis, UMP => UDP/UTP,CDP/CTP (M00052)
Deoxyribonucleotide biosynthesis, ADP/GDP/CDP/UDP => dATP/dGTP/dCTP/dUTP (M00053)
beta-Oxidation, acyl-CoA synthesis (M00086)
KDO2-lipid A biosynthesis, Raetz pathway, LpxL-LpxM type (M00060)
Glucuronate degradation, glucuronate => pyruvate + glyceraldehyde-3P (M00061)
CMP-KDO biosynthesis, ribulose-5P => CMP-KDO (M00063)
ADP-LDmanHep biosynthesis, sedoheptulose-7P => ADP-LDmanHep (M00064)
Cytochrome bd ubiquinol oxidase (M00153)
Histidine degradation, histidine => N-formiminoglutamate => glutamate (M00045)
NADH:quinone oxidoreductase, prokaryotes (M00144)
Succinate dehydrogenase, prokaryotes (M00149)
Citrate cycle, first carbon oxidation, oxaloacetate => 2-oxoglutarate (M00010)
Citrate cycle, second carbon oxidation, 2-oxoglutarate => oxaloacetate (M00011)
Glyoxylate cycle (M00012)
Glycolysis, core module involving three-carbon compounds (M00002)
Gluconeogenesis, oxaloacetate => fructose-6P (M00003)
Pentose phosphate pathway (Pentose phosphate cycle) (M00004)
PRPP biosynthesis, ribose-5P => PRPP (M00005)
Pentose phosphate pathway, oxidative phase, glucose-6P => ribulose-5P (M00006)
Glycolysis (Embden-Meyerhof pathway), glucose => pyruvate (M00001)
NAD biosynthesis, aspartate => quinolinate => NAD (M00115)
Menaquinone biosynthesis, chorismate (+ polyprenyl-PP) => menaquinol (M00116)
Ubiquinone biosynthesis, prokaryotes, chorismate (+ polyprenyl-PP) => ubiquinol (M00117)
Glutathione biosynthesis, glutamate => glutathione (M00118)
Pantothenate biosynthesis, valine/L-aspartate => pantothenate (M00119)
Pentose phosphate pathway, non-oxidative phase, fructose-6P => ribose-5P (M00007)
Entner-Doudoroff pathway, glucose-6P => glyceraldehyde-3P + pyruvate (M00008)
Citrate cycle (TCA cycle, Krebs cycle) (M00009)
Proline biosynthesis, glutamate => proline (M00015)
Lysine biosynthesis, succinyl-DAP pathway, aspartate => lysine (M00016)
Methionine biosynthesis, aspartate => homoserine => methionine (M00017)
Threonine biosynthesis, aspartate => homoserine => threonine (M00018)
Coenzyme A biosynthesis, pantothenate => CoA (M00120)
Heme biosynthesis, plants and bacteria, glutamate => heme (M00121)
Biotin biosynthesis, pimeloyl-ACP/CoA => biotin (M00123)
Pyridoxal phosphate biosynthesis, erythrose-4P => pyridoxal-P (M00124)
C5 isoprenoid biosynthesis, non-mevalonate pathway (M00096)
Assimilatory sulfate reduction, sulfate => H2S (M00176)
Trans-cinnamate degradation, trans-cinnamate => acetyl-CoA (M00545)
UDP-Glc biosynthesis, Glc => UDP-Glc (M00549)
Ascorbate degradation, ascorbate => D-xylulose-5P (M00550)
Betaine biosynthesis, choline => betaine (M00555)
Glycine cleavage system (M00621)
Galactose degradation, Leloir pathway, galactose => alpha-D-glucose-1P (M00632)
Und-P-alpha-L-Ara4N biosynthesis, UDP-Glc => UDP-L-Ara4FN => Und-P-alpha-L-Ara4N (M00761)
Cytochrome o ubiquinol oxidase (M00417)
Assimilatory nitrate reduction, nitrate => ammonia (M00531)
UDP-Gal biosynthesis, Gal => UDP-Gal (M00554)
Isoleucine biosynthesis, threonine => 2-oxobutanoate => isoleucine (M00570)
Pimeloyl-ACP biosynthesis, BioC-BioH pathway, malonyl-ACP => pimeloyl-ACP (M00572)
Galacturonate degradation, bacteria, galacturonate => pyruvate + glyceraldehyde-3P (M00631)
F-type ATPase, prokaryotes and chloroplasts (M00157)
Phosphate acetyltransferase-acetate kinase pathway, acetyl-CoA => acetate (M00579)
Carbapenem-3-carboxylate biosynthesis, pyrroline-5-carboxylate + malonyl-CoA => carbapenem-3-carboxylate (M00675)
Leucine biosynthesis, 2-oxoisovalerate => 2-oxoisocaproate (M00432)
Fatty acid biosynthesis, initiation (M00082)
Fatty acid biosynthesis, elongation (M00083)
CAM (Crassulacean acid metabolism), dark (M00168)
Pyruvate oxidation, pyruvate => acetyl-CoA (M00307)
beta-Oxidation (M00087)
Phosphatidylethanolamine (PE) biosynthesis, PA => PS => PE (M00093)
Nitrogen fixation, nitrogen => ammonia (M00175)
Arginine biosynthesis, ornithine => arginine (M00844)
Siroheme biosynthesis, glutamyl-tRNA => siroheme (M00846)
Glycogen degradation, glycogen => glucose-6P (M00855)
dTDP-L-Rha biosynthesis, Glc-1P => dTDP-L-Rha (M00793)
Prodigiosin biosynthesis, L-proline => prodigiosin (M00837)
Glycogen biosynthesis, glucose-1P => glycogen/starch (M00854)
Arginine succinyltransferase pathway, arginine => glutamate (M00879)
Lipoic acid biosynthesis, plants and bacteria, octanoyl-ACP => dihydrolipoyl-E2/H (M00881)
Molybdenum cofactor biosynthesis, GTP => molybdenum cofactor (M00880)
Pyrimidine deoxyribonucleotide biosynthesis, UDP => dTTP (M00938)
Proline degradation, proline => glutamate (M00970)
UDP-GlcNAc biosynthesis, prokaryotes, Fru-6P => UDP-GlcNAc (M00909)
Thiamine salvage pathway, HMP/HET => TMP (M00899)
Ubiquinone biosynthesis, O2-independent, prokaryotes, chorismate (+ polyprenyl-PP) => ubiquinol (M00989)
UDP-MurNAc biosynthesis, Fru-6P => UDP-MurNAc (M00995)
GDP-L-Fuc biosynthesis, GDP-Man => GDP-L-Fuc (M01016)
PreQ1 biosynthesis, GTP => 7-Aminomethyl-7-deazaguanine (M00988)
UDP-GlcA/GalA biosynthesis, UDP-Glc => UDP-GlcA => UDP-GalA (M00999)
UDP-ManNAcA biosynthesis, UDP-GlcNAc => UDP-ManNAcA (M01014)
dTDP-D-Fuc4NAc biosynthesis, Glc-1P => dTDP-D-Fuc4NAc (M01025)
GDP-Man biosynthesis, Fru-6P => GDP-Man (M01000)
GDP-6-deoxy-Tal biosynthesis, GDP-Man => GDP-6-deoxy-Tal (M01019)

Related pathways:
Glycolysis / Gluconeogenesis; Citrate cycle (TCA cycle); Pentose phosphate pathway; Pentose and glucuronate interconversions; Fructose and mannose metabolism; Galactose metabolism; Ascorbate and aldarate metabolism; Fatty acid biosynthesis; Fatty acid degradation; Mycolic acid biosynthesis; Ubiquinone and other terpenoid-quinone biosynthesis; Oxidative phosphorylation; Arginine biosynthesis; Purine metabolism; Pyrimidine metabolism; Alanine, aspartate and glutamate metabolism; Glycine, serine and threonine metabolism; Monobactam biosynthesis; Cysteine and methionine metabolism; Valine, leucine and isoleucine degradation; Valine, leucine and isoleucine biosynthesis; Lysine biosynthesis; Lysine degradation; Arginine and proline metabolism; Carbapenem biosynthesis; Prodigiosin biosynthesis; Histidine metabolism; Tyrosine metabolism; Phenylalanine metabolism; Chlorocyclohexane and chlorobenzene degradation; Benzoate degradation; Fluorobenzoate degradation; Tryptophan metabolism; Phenylalanine, tyrosine and tryptophan biosynthesis; Novobiocin biosynthesis; beta-Alanine metabolism; Taurine and hypotaurine metabolism; Phosphonate and phosphinate metabolism; Selenocompound metabolism; Cyanoamino acid metabolism; D-Amino acid metabolism; Glutathione metabolism; Starch and sucrose metabolism; Other glycan degradation; Amino sugar and nucleotide sugar metabolism; Streptomycin biosynthesis; Polyketide sugar unit biosynthesis; Acarbose and validamycin biosynthesis; Lipopolysaccharide biosynthesis; O-Antigen nucleotide sugar biosynthesis; O-Antigen repeat unit biosynthesis; Exopolysaccharide biosynthesis; Peptidoglycan biosynthesis; Teichoic acid biosynthesis; Glycerolipid metabolism; Inositol phosphate metabolism; Glycerophospholipid metabolism; Ether lipid metabolism; alpha-Linolenic acid metabolism; Sphingolipid metabolism; Pyruvate metabolism; Dioxin degradation; Xylene degradation; Toluene degradation; Polycyclic aromatic hydrocarbon degradation; Chloroalkane and chloroalkene degradation; Naphthalene degradation; Aminobenzoate degradation; Glyoxylate and dicarboxylate metabolism; Nitrotoluene degradation; Propanoate metabolism; Styrene degradation; Butanoate metabolism; C5-Branched dibasic acid metabolism; One carbon pool by folate; Methane metabolism; Carbon fixation by Calvin cycle; Other carbon fixation pathways; Thiamine metabolism; Riboflavin metabolism; Vitamin B6 metabolism; Nicotinate and nicotinamide metabolism; Pantothenate and CoA biosynthesis; Biotin metabolism; Lipoic acid metabolism; Folate biosynthesis; Atrazine degradation; Porphyrin metabolism; Terpenoid backbone biosynthesis; Limonene degradation; Pinene, camphor and geraniol degradation; Nitrogen metabolism; Sulfur metabolism; Caprolactam degradation; Degradation of flavonoids; Biosynthesis of various antibiotics; Biosynthesis of various plant secondary metabolites; Biosynthesis of unsaturated fatty acids; Biosynthesis of siderophore group nonribosomal peptides
